Tropane, piperidine and pyridine alkaloid biosynthesis in Fusobacterium nucleatum subsp. nucleatum (strain ATCC 25586 / CIP 101130 / JCM 8532 / LMG 13131)
Subsystem of Path2Models BMID000000141334, a genome-scale metabolic model of Fusobacterium nucleatum subsp. nucleatum (strain ATCC 25586 / CIP 101130 / JCM 8532 / LMG 13131). It holds 2 reactions and 1 gene.
The model assigns no subsystems; reactions are grouped by the KEGG pathway of their KEGG reaction, so a group may be only a fragment of its pathway. Arrows are two-way because the pipeline did not curate directions.

- 2-oxoglutarate + L-phenylalanine <=> keto-phenylpyruvate + L-glutamate in the intracellular. L-Phenylalanine:2-oxoglutarate aminotransferase (EC 2.6.1.1, 2.6.1.24, 2.6.1.42, 2.6.1.5, 2.6.1.57, 2.6.1.58, 2.6.1.60, 2.6.1.7, 2.6.1.9), encoded by FN1152. KEGG R00694.
- pyruvate + L-phenylalanine <=> keto-phenylpyruvate + L-alanine zwitterion in the intracellular. L-phenylalanine:pyruvate aminotransferase (EC 2.6.1.58), encoded by FN1152. KEGG R00692.